Transport, Inner Membrane in an organism or community that the file does not name
Subsystem of ModelinRefCondition_lipidX_c (bgoli/cbmpy-dev), a genome-scale metabolic model of an organism or community that the file does not name. It holds 23 reactions.
The model file names no subsystems; reactions are grouped by the subsystem or pathway that their identifiers have in BiGG, VMH, KEGG or MetaCyc, so a group may be only a fragment of its pathway.

- L-Glutamate [periplasm] + Sodium [periplasm] -> L-Glutamate [cytosol] + Sodium [cytosol]. Na+/glutamate symport (periplasm), no gene assigned.
- H2 [periplasm] <-> H2 [cytosol]. hydrogen transport, no gene assigned.
- H+ [periplasm] + Mn2+ [periplasm] -> H+ [cytosol] + Mn2+ [cytosol]. manganese (Mn+2) transport in via proton symport (periplasm), no gene assigned.
- ATP [cytosol] + H2O [cytosol] + Bicarbonate [periplasm] -> ADP [cytosol] + H+ [cytosol] + Bicarbonate [cytosol] + Phosphate [cytosol]. Bicarbonate transport via ABC system (periplasm), no gene assigned.
- Sodium [periplasm] + Bicarbonate [periplasm] -> Bicarbonate [cytosol] + Sodium [cytosol]. Bicarbonate transport (Na/HCO3 cotransport periplasme), no gene assigned.
- ATP [cytosol] + H2O [cytosol] + L-Histidine [periplasm] -> ADP [cytosol] + H+ [cytosol] + Phosphate [cytosol] + L-Histidine [cytosol]. L-histidine transport via ABC system (periplasm) (EC 3.6.3.21), no gene assigned.
- H+ [periplasm] + Putrescine [periplasm] -> H+ [cytosol] + Putrescine [cytosol]. putrescine transport in via proton symport, no gene assigned.
- ATP [cytosol] + H2O [cytosol] + L-Proline [periplasm] -> ADP [cytosol] + H+ [cytosol] + Phosphate [cytosol] + L-Proline [cytosol]. L-proline transport via ABC system (periplasm), no gene assigned.
- H+ [periplasm] + Acetate [periplasm] <-> H+ [cytosol] + Acetate [cytosol]. acetate reversible transport via proton symport (periplasm), no gene assigned.
- ATP [cytosol] + H2O [cytosol] + L-Alanine [periplasm] -> ADP [cytosol] + H+ [cytosol] + Phosphate [cytosol] + L-Alanine [cytosol]. L-alanine transport via ABC system (periplasm), no gene assigned.
- H+ [periplasm] + D-Glucose [periplasm] <-> D-Glucose [cytosol] + H+ [cytosol]. D-glucose transport in via proton symport (periplasm), no gene assigned.
- ATP [cytosol] + H2O [cytosol] + Putrescine [periplasm] -> ADP [cytosol] + H+ [cytosol] + Phosphate [cytosol] + Putrescine [cytosol]. putrescine transport via ABC system (periplasm) (EC 3.6.3.31), no gene assigned.
- ATP [cytosol] + H2O [cytosol] + L-Leucine [periplasm] -> ADP [cytosol] + H+ [cytosol] + Phosphate [cytosol] + L-Leucine [cytosol]. L-leucine transport via ABC system (periplasm), no gene assigned.
- CO2 [cytosol] -> CO2 [periplasm]. CO2 transport via diffusion ( cytosol to periplasm ), no gene assigned.
- ATP [cytosol] + H2O [cytosol] + L-Arginine [periplasm] -> ADP [cytosol] + H+ [cytosol] + Phosphate [cytosol] + L-Arginine [cytosol]. L-arginine transport via ABC system (periplasm) (EC 3.6.3.21), no gene assigned.
- Carbon monoxide [periplasm] <-> Carbon monoxide [cytosol]. co transport via diffusion (periplasm to cytosol), no gene assigned.
- ATP [cytosol] + H2O [cytosol] + L-Lysine [periplasm] -> ADP [cytosol] + H+ [cytosol] + Phosphate [cytosol] + L-Lysine [cytosol]. L-lysine transport via ABC system (periplasm) (EC 3.6.3.21), no gene assigned.
- ATP [cytosol] + H2O [cytosol] + Calcium [periplasm] -> ADP [cytosol] + H+ [cytosol] + Phosphate [cytosol] + Calcium [cytosol]. calcium transport via ABC system (periplasm) (EC 3.6.3, 3.6.3.8), no gene assigned.
- ATP [cytosol] + H2O [cytosol] + Nitrate [periplasm] -> ADP [cytosol] + H+ [cytosol] + Phosphate [cytosol] + Nitrate [cytosol]. Nitrate transport via ABC system (periplasm) (EC 3.6.3.26), no gene assigned.
- ATP [cytosol] + H2O [cytosol] + Spermidine [periplasm] -> ADP [cytosol] + H+ [cytosol] + Phosphate [cytosol] + Spermidine [cytosol]. spermidine transport via ABC system (periplasm) (EC 3.6.3.31), no gene assigned.
- H2O [periplasm] <-> H2O [cytosol]. H2O transport via diffusion (periplasm), no gene assigned.
- ATP [cytosol] + H2O [cytosol] + L-Glutamine [periplasm] -> ADP [cytosol] + H+ [cytosol] + Phosphate [cytosol] + L-Glutamine [cytosol]. L-glutamine transport via ABC system (periplasm) (EC 3.6.3.21), no gene assigned.
- H+ [periplasm] + Cyanate [periplasm] -> H+ [cytosol] + Cyanate [cytosol]. Cyanate transport via proton symport (periplasm), no gene assigned.